Cellulose Metabolism in an organism or community that the file does not name
Subsystem of universe_gramneg (cdanielmachado/carveme), a genome-scale metabolic model of an organism or community that the file does not name. It holds 3 reactions.
The model file names no subsystems; reactions are grouped by the subsystem or pathway that their identifiers have in BiGG, VMH, KEGG or MetaCyc, so a group may be only a fragment of its pathway.

reaction | equation | compartment | EC | gene rule | PMID
Celluase | Cellulose (n=4 repeating units) + H2O → 2 Cellobiose | cytosol | - | - | -
Cellobiose phosphorylase | Cellobiose + Phosphate ⇌ D-Glucose 1-phosphate + D-Glucose | cytosol | 2.4.1.20 | - | -
Celluase | Cellulose (n=6 repeating units) + 2 H2O → 3 Cellobiose | cytosol | - | - | -